A KEGG organism pathway
Organism: Staphylococcus aureus subsp. aureus Mu3 (MRSA/hetero-VISA) (Prokaryotes > Bacteria > Bacilli > Staphylococcus)
Genes are placed on KEGG's reference pathway by orthology. The organism may not use every step.

## Reactions
* D-Ribose 5-phosphate + D-Glyceraldehyde 3-phosphate + L-Glutamine => Pyridoxal phosphate. D-Ribose 5-phosphate + D-Glyceraldehyde 3-phosphate + L-Glutamine <=> Pyridoxal phosphate + L-Glutamate + 3 H2O + Orthophosphate (R10089, EC 4.3.3.6). Catalysed by pyridoxal 5'-phosphate synthase pdxS subunit: SAHV_0516; pyridoxal 5'-phosphate synthase pdxT subunit: SAHV_0517.
* O-Phospho-4-hydroxy-L-threonine => 4-Hydroxy-L-threonine. O-Phospho-4-hydroxy-L-threonine + H2O <=> 4-Hydroxy-L-threonine + Orthophosphate (R05086, EC 4.2.3.1). Catalysed by threonine synthase: thrC (SAHV_1318).
* Pyridoxal => Pyridoxal phosphate. ATP + Pyridoxal <=> ADP + Pyridoxal phosphate (R00174, EC 2.7.1.35). Catalysed by pyridoxine kinase: SAHV_0578.
* Pyridoxine => Pyridoxine phosphate. ATP + Pyridoxine <=> ADP + Pyridoxine phosphate (R01909, EC 2.7.1.35). Catalysed by pyridoxine kinase: SAHV_0578.
* Pyridoxamine => Pyridoxamine phosphate. ATP + Pyridoxamine <=> ADP + Pyridoxamine phosphate (R02493, EC 2.7.1.35). Catalysed by pyridoxine kinase: SAHV_0578.

This pathway is Vitamin B6 metabolism - Staphylococcus aureus subsp. aureus Mu3 (MRSA/hetero-VISA).
KEGG pathway saw00750
Class: Metabolism > Metabolism of cofactors and vitamins

## Modules complete in this genome
* Pyridoxal phosphate biosynthesis, R5P + glyceraldehyde-3P + glutamine => pyridoxal-P (M00916)
